One subsystem of AGORA2 Staphylococcus aureus M1064, a genome-scale metabolic model of Staphylococcus aureus M1064, version 2.01: 3 reactions and 8 genes.

reaction | equation | compartment | EC | gene rule | PMID
Superoxide Dismutase | 2 H+ + 2 superoxide => Hydrogen peroxide + O2 | cytosol | 1.15.1.1 | (U5K_RS15025 or U5K_RS06900) or (U5K_RS15025 or U5K_RS06900) | -
hydrogen peroxide reductase (thioredoxin) | Hydrogen peroxide + Reduced thioredoxin => 2 H2O + Oxidized thioredoxin | cytosol | 1.11.1.7 | U5K_RS17180 or U5K_RS05375 or U5K_RS10660 or U5K_RS10695 or U5K_RS12395 | -
Hydrogen-Peroxide:Hydrogen-Peroxide Oxidoreductase Ec:1.11.1.6 | 2 Hydrogen peroxide => 2 H2O + O2 | cytosol | 1.11.1.6 | U5K_RS13540 | -

Subsystem: ROS detoxification